1947574.0 (lanl/friendlyNets): Pentose phosphate pathway
Organism: Succinatimonas sp. UBA6849
7 reactions and 9 genes.
The model file names no subsystems; reactions are grouped by the subsystem or pathway that their identifiers have in BiGG, VMH, KEGG or MetaCyc, so a group may be only a fragment of its pathway.

reaction | equation | compartment | EC | gene rule | PMID
rxn00772_c0: ATP:D-ribose 5-phosphotransferase | D-Ribose + ATP -> ADP + H+ + ribose-5-phosphate | cytosol | 2.7.1.15 | MCI6345996.1 | -
rxn00777_c0: D-ribose-5-phosphate aldose-ketose-isomerase | ribose-5-phosphate <-> D-Ribulose5-phosphate | cytosol | 5.3.1.6 | MCI6345112.1 | -
rxn01116_c0: D-Ribulose-5-phosphate 3-epimerase | D-Ribulose5-phosphate <-> D-Xylulose5-phosphate | cytosol | 5.1.3.1 | MCI6344941.1 | -
rxn01200_c0: Sedoheptulose-7-phosphate:D-glyceraldehyde-3-phosphate glycolaldehyde transferase | Glyceraldehyde3-phosphate + Sedoheptulose7-phosphate <-> ribose-5-phosphate + D-Xylulose5-phosphate | cytosol | 2.2.1.1 | MCI6345313.1 or MCI6345314.1 or MCI6344905.1 | -
rxn00770_c0: ATP:D-ribose-5-phosphate diphosphotransferase | ATP + ribose-5-phosphate <-> AMP + H+ + PRPP | cytosol | 2.7.6.1 | MCI6345055.1 or MCI6345276.1 | -
rxn01333_c0: sedoheptulose-7-phosphate:D-glyceraldehyde-3-phosphate glyceronetransferase | Glyceraldehyde3-phosphate + Sedoheptulose7-phosphate <-> D-fructose-6-phosphate + D-Erythrose4-phosphate | cytosol | 2.2.1.2 | MCI6344903.1 | -
rxn01987_c0: Deoxyribokinase | deoxyribose-5-phosphate + ADP + H+ <-> Thyminose + ATP | cytosol | 2.7.1.15 | MCI6345996.1 | -